Inositol phosphate metabolism in Escherichia coli PA41
Subsystem of AGORA2 Escherichia coli PA41, a genome-scale metabolic model of Escherichia coli PA41, version 2.01. It holds 3 reactions and 1 gene.

1. Myo-Inositol 1-Phosphatase (MI1PP), EC 3.1.3.25
   H2O + 1D-myo-inositol 1-phosphate(2-) -> myo-inositol + phosphate  (cytosol)
   Genes: BF00_RS09710
   Rhea 27673; KEGG R01185; MetaNetX MNXR101570

2. Myo-Inositol 3-Phosphatase (MI3PP), EC 3.1.3.25
   H2O + 1D-myo-inositol 3-phosphate(2-) -> myo-inositol + phosphate  (cytosol)
   Genes: BF00_RS09710
   Rhea 30742; KEGG R01187; MetaNetX MNXR101574

3. Myo-Inositol 4-Phosphatase (MI4PP), EC 3.1.3.25
   H2O + 1D-myo-inositol 4-phosphate(2-) -> myo-inositol + phosphate  (cytosol)
   Genes: BF00_RS09710
   Rhea 30738; KEGG R01186; MetaNetX MNXR101579